# Cardiolipin Biosynthesis CL(14:0/14:1(9Z)/15:0/23:1(11Z)) (PW008509)

Organism: Saccharomyces cerevisiae S288C
Source: YMDB

## Proteins
Probable 1-acyl-sn-glycerol-3-phosphate acyltransferase (SLC1, YDL052C, P33333); Glycerol-3-phosphate O-acyltransferase 1 (GPT1, YBL011W, P32784); Glycerol-3-phosphate O-acyltransferase 2 (GPT2, YKR067W, P36148); Lysophospholipid acyltransferase (ALE1, YOR175C, Q08548); CDP-diacylglycerol--glycerol-3-phosphate 3-phosphatidyltransferase (PGS1, YCL004W, P25578); Phosphatidate cytidylyltransferase (CDS1, YBR029C, P38221); Cardiolipin synthase (CRD1, YDL142C, Q07560); Lipase 5 (TGL5, YOR081C, Q12043); Lipase 4 (TGL4, YKR089C, P36165); Phosphatidylglycerophosphatase GEP4, mitochondrial (GEP4, YHR100C, P38812); Taz1p (N1NWI7); Cld1p (N1P9W4); Mitochondrial distribution and morphology protein 35 (MDM35, YKL053C-A, O60200); Mitochondrial distribution and morphology protein 10 (MDM10, YAL010C, P18409); Maintenance of mitochondrial morphology protein 1 (MMM1, YLL006W, P41800); Mitochondrial distribution and morphology protein 34 (MDM34, YGL219C, P53083); Phosphatidate cytidylyltransferase, mitochondrial (TAM41, YGR046W, P53230); Protein UPS1, mitochondrial (UPS1, YLR193C, Q05776); Lysophosphatidic acid:oleoyl-CoA acyltransferase 1 (LOA1, YPR139C, Q06508); Mitochondrial distribution and morphology protein 12 (MDM12, YOL009C, Q92328)

## Metabolites
Coenzyme A; Glycerol 3-phosphate; Pyrophosphate; LPA(16:0/0:0); Cytidine triphosphate; Palmityl-CoA; Dihydroxyacetone phosphate; Cytidine monophosphate; NADPH; NADP; hexadec-2-enoyl-CoA; palmitoyl-CoA; hydron; water; phosphate; PA(16:0/16:1(9Z)); CL(14:0/14:1(9Z)/15:0/23:1(11Z)); 1-MLCL(0:0/14:0/14:1(9Z)/15:0); 2-MLCL(14:0/14:1(9Z)/15:0/0:0); CDP-DG(14:0/14:1(9Z)); CDP-DG(15:0/23:1(11Z)); PA(14:0/14:1(9Z)); PGP(16:0/16:0); PG(16:0/16:0); Glycerone phosphate

## Reactions of these enzymes among the pathway's metabolites
1. PA(14:0/14:1(9Z)) + Hydrogen Ion + Cytidine triphosphate => Pyrophosphate + CDP-DG(14:0/14:1(9Z)); enzyme: Phosphatidate cytidylyltransferase (CDS1), Phosphatidate cytidylyltransferase, mitochondrial (TAM41)
2. CDP-DG(14:0/14:1(9Z)) + Glycerol 3-phosphate => PGP(16:0/16:0) + Hydrogen Ion + Cytidine monophosphate; enzyme: CDP-diacylglycerol--glycerol-3-phosphate 3-phosphatidyltransferase (PGS1)
3. PGP(16:0/16:0) + water => phosphate + PG(16:0/16:0); enzyme: Phosphatidylglycerophosphatase GEP4, mitochondrial (GEP4)
4. PG(16:0/16:0) + CDP-DG(15:0/23:1(11Z)) => Cytidine monophosphate + Hydrogen Ion + CL(14:0/14:1(9Z)/15:0/23:1(11Z)); enzyme: Cardiolipin synthase (CRD1)
5. CL(14:0/14:1(9Z)/15:0/23:1(11Z)) => 1-MLCL(0:0/14:0/14:1(9Z)/15:0); enzyme: Cld1p (N1P9W4)
6. 2-MLCL(14:0/14:1(9Z)/15:0/0:0) => CL(14:0/14:1(9Z)/15:0/23:1(11Z)); enzyme: Taz1p (N1NWI7)